A KEGG organism pathway
Organism: Phaseolus vulgaris (common bean) (Eukaryotes > Plants > Eudicots > Pea family) (part 13 of 14)
Genes are placed on KEGG's reference pathway by orthology. The organism may not use every step.

Further reactions:
  Dolichyl phosphate D-mannose <=> GDP-mannose + Dolichyl phosphate. GDP-mannose + Dolichyl phosphate <=> GDP + Dolichyl phosphate D-mannose (R01009, EC 2.4.1.83). Catalysed by dolichol-phosphate mannosyltransferase: DPMS1 (137806521); dolichol phosphate-mannose biosynthesis regulatory protein: DPMS2; dolichol-phosphate mannosyltransferase subunit 3: 137810717, 137810718, 137821279.
  D-Ribose <=> D-Ribose 5-phosphate. ATP + D-Ribose <=> ADP + D-Ribose 5-phosphate (R01051, EC 2.7.1.15). Catalysed by ribokinase: 137835173.
  ADP-ribose <=> D-Ribose 5-phosphate. ADP-ribose + H2O <=> AMP + D-Ribose 5-phosphate (R01054, EC 3.6.1.13, 3.6.1.53). Catalysed by manganese-dependent ADP-ribose/CDP-alcohol diphosphatase: 137807928, 137821610, 137821672, 137822049; ADP-ribose/FAD diphosphatase: 137814136, 137830648.
  L-Asparagine <=> 3-Cyano-L-alanine. L-Asparagine <=> 3-Cyano-L-alanine + H2O (R01267, EC 3.5.5.4, 4.2.1.65). Catalysed by beta-cyano-L-alanine hydratase/nitrilase: 137818381.
  Nicotinamide-beta-riboside <=> Nicotinamide. Nicotinamide-beta-riboside + H2O <=> Nicotinamide + D-Ribose (R01273, EC 3.2.2.3). Catalysed by uridine nucleosidase: URH2, URH1.
  2-Oxosuccinamate <=> Oxaloacetate. 2-Oxosuccinamate + H2O <=> Oxaloacetate + Ammonia (R00348, EC 3.5.1.3). Catalysed by omega-amidase: 137820595.
  Acyl-[acyl-carrier protein] <=> trans-2,3-Dehydroacyl-[acyl-carrier protein]. Acyl-[acyl-carrier protein] + NADP+ <=> trans-2,3-Dehydroacyl-[acyl-carrier protein] + NADPH + H+ (R01404, EC 1.3.1.10, 1.3.1.-). Catalysed by enoyl-[acyl-carrier protein] reductase I: 137818190, 137826002; mitochondrial enoyl-[acyl-carrier protein] reductase / trans-2-enoyl-CoA reductase: 137817321.
  1,4-beta-D-Xylan <=> D-Xylose. D-Xylose + 1,4-beta-D-Xylan <=> 1,4-beta-D-Xylan + H2O (R01433, EC 3.2.1.37). Catalysed by xylan 1,4-beta-xylosidase: 137811825, 137832813.
  D-Xylose <=> D-Xylulose (R01432, EC 5.3.1.5). Catalysed by xylose isomerase: 137807366.
  alpha-D-Xylose 1-phosphate <=> UDP-D-xylose. UTP + alpha-D-Xylose 1-phosphate <=> Diphosphate + UDP-D-xylose (R01471, EC 2.7.7.64). Catalysed by UDP-sugar pyrophosphorylase: USP.
  Deoxycytidine <=> dCMP. dCMP + H2O <=> Deoxycytidine + Orthophosphate (R01664, EC 3.1.3.5, 3.1.3.89). Catalysed by 5'/3'-nucleotidase: 137810385, 137818458, 137822482, 137835830; 5'-deoxynucleotidase: 137806209, 137807401.
  Butanoic acid <=> Butanoyl-CoA. ATP + Butanoic acid + CoA <=> AMP + Diphosphate + Butanoyl-CoA (R01176, EC 6.2.1.2). Catalysed by acetate/butyrate---CoA ligase: 137806995.
  Pyridoxal <=> Pyridoxine. Pyridoxine + NADP+ <=> Pyridoxal + NADPH + H+ (R01708, EC 1.1.1.65). Catalysed by pyridoxine 4-dehydrogenase: PLR1 (137820302).
  Pyridoxal <=> Pyridoxamine. Pyridoxamine + H2O + Oxygen <=> Pyridoxal + Ammonia + Hydrogen peroxide (R01710, EC 1.4.3.5). Catalysed by pyridoxamine 5'-phosphate oxidase: 137819287.
  Pyridoxal <=> Pyridoxine. Pyridoxine + Oxygen <=> Pyridoxal + Hydrogen peroxide (R01711, EC 1.4.3.5). Catalysed by pyridoxamine 5'-phosphate oxidase: 137819287.
  (R)-S-Lactoylglutathione <=> (R)-Lactate. (R)-S-Lactoylglutathione + H2O <=> Glutathione + (R)-Lactate (R01736, EC 3.1.2.6). Catalysed by hydroxyacylglutathione hydrolase: 137806302, 137822190, 137824240, 137835802.
  ADP-ribose <=> alpha-D-Ribose 1-phosphate. ADP-ribose + H2O <=> alpha-D-Ribose 1-phosphate + AMP (R01885, EC 3.6.1.21). Catalysed by ADP-sugar diphosphatase: NUDX14.
  D-Glucosamine <=> D-Glucosamine 6-phosphate. ATP + D-Glucosamine <=> ADP + D-Glucosamine 6-phosphate (R01961, EC 2.7.1.1). Catalysed by hexokinase: HKL3, 137810259, 137812829, HXK3, 137818187, 137822461, 137838180.
  Imidazole-4-acetaldehyde <=> Imidazole-4-acetate. Imidazole-4-acetaldehyde + NAD+ + H2O <=> Imidazole-4-acetate + NADH + H+ (R04065, EC 1.2.1.3). Catalysed by aldehyde dehydrogenase (NAD+): ALDH2B7, ALDH22A1, 137807854, ALDH3F1, 137810632, 137812507, 137813526, 137817061, 137820566, 137821443, 137836791; aldehyde dehydrogenase family 7 member A1: ALDH7B4.
  5alpha-Pregnane-3,20-dione <=> Progesterone. 5alpha-Pregnane-3,20-dione + NADP+ <=> Progesterone + NADPH + H+ (R02208, EC 1.3.1.22). Catalysed by 3-oxo-5-alpha-steroid 4-dehydrogenase 3 / polyprenol reductase: 137810556.
  Arachidonate <=> Phosphatidylcholine. Phosphatidylcholine + H2O <=> 1-Acyl-sn-glycero-3-phosphocholine + Arachidonate (R01317, EC 3.1.1.4). Catalysed by secretory phospholipase A2: PLA2-ALPHA; TAG lipase / steryl ester hydrolase / phospholipase A2 / LPA acyltransferase: 137813992, SDP1-LIKE.
  Nicotinamide-beta-riboside <=> Nicotinamide D-ribonucleotide. Nicotinamide D-ribonucleotide + H2O <=> Nicotinamide-beta-riboside + Orthophosphate (R02323, EC 3.1.3.5, 3.1.3.-). Catalysed by 5'/3'-nucleotidase: 137810385, 137818458, 137822482, 137835830; pyrimidine and pyridine-specific 5'-nucleotidase: 137814852, 137830145.
  Nicotinamide D-ribonucleotide <=> NAD+. NAD+ + H2O <=> AMP + Nicotinamide D-ribonucleotide (R00103, EC 3.6.1.22, 3.6.1.9). Catalysed by ectonucleotide pyrophosphatase/phosphodiesterase family member 1/3: 137812784, 137838191; NAD+ diphosphatase: NUDX19, 137823155.
  Nicotinamide D-ribonucleotide <=> NAD+. ATP + Nicotinamide D-ribonucleotide <=> Diphosphate + NAD+ (R00137, EC 2.7.7.1, 2.7.7.18). Catalysed by nicotinamide mononucleotide adenylyltransferase: NMNAT.
  Deoxycytidine <=> Deoxyuridine. Deoxycytidine + H2O <=> Deoxyuridine + Ammonia (R02485, EC 3.5.4.5). Catalysed by cytidine deaminase: 137812785, 137838128.
  Deoxyuridine <=> dUMP. ATP + Deoxyuridine <=> ADP + dUMP (R02099, EC 2.7.1.21). Catalysed by thymidine kinase: 137830991, 137832156.
  Deoxyuridine <=> dUMP. dUMP + H2O <=> Deoxyuridine + Orthophosphate (R02102, EC 3.1.3.5, 3.1.3.89). Catalysed by 5'/3'-nucleotidase: 137810385, 137818458, 137822482, 137835830; 5'-deoxynucleotidase: 137806209, 137807401.
  Cinnamaldehyde <=> Cinnamoyl-CoA. Cinnamaldehyde + CoA + NADP+ <=> Cinnamoyl-CoA + NADPH + H+ (R02506, EC 1.2.1.44). Catalysed by cinnamoyl-CoA reductase: 137818289, 137832288, 137832291, 137832308, 137834859, 137834860, 137834861, 137834862, 137834863, 137834864, 137834865, 137836078.
  Cinnamoyl-CoA <=> trans-Cinnamate. ATP + trans-Cinnamate + CoA <=> AMP + Diphosphate + Cinnamoyl-CoA (R02255, EC 6.2.1.12). Catalysed by 4-coumarate--CoA ligase: 137807343, 137807344, 4CL3, 137811190, 137811386, 137819554, 137820861, 137820862, ACOS5, 137835701, 137836109, 137837131.
  (R)-S-Lactoylglutathione <=> Methylglyoxal. (R)-S-Lactoylglutathione <=> Glutathione + Methylglyoxal (R02530, EC 4.4.1.5). Catalysed by lactoylglutathione lyase: 137806710, 137812851, 137820096, 137822742, 137832224, 137838113.
  Prostaglandin F2alpha <=> Prostaglandin E2. Prostaglandin F2alpha + NADP+ <=> Prostaglandin E2 + NADPH + H+ (R02581, EC 1.1.1.184, 1.1.1.189). Catalysed by carbonyl reductase 1: 137806297, 137806540, 137812555.
  Prostaglandin E2 <=> Prostaglandin H2. Prostaglandin H2 <=> Prostaglandin E2 (R02265, EC 5.3.99.3). Catalysed by microsomal prostaglandin-E synthase 2: 137820450, 137837945.
  N-Trimethyl-2-aminoethylphosphonate <=> CMP-N-trimethyl-2-aminoethylphosphonate. CTP + N-Trimethyl-2-aminoethylphosphonate <=> Diphosphate + CMP-N-trimethyl-2-aminoethylphosphonate (R02590, EC 2.7.7.15). Catalysed by choline-phosphate cytidylyltransferase: 137822059, 137824082, 137833006.
  beta-D-Fructose 2,6-bisphosphate <=> beta-D-Fructose 6-phosphate. beta-D-Fructose 2,6-bisphosphate + H2O <=> beta-D-Fructose 6-phosphate + Orthophosphate (R02731, EC 3.1.3.46). Catalysed by 6-phosphofructo-2-kinase / fructose-2,6-biphosphatase 3: 137823858, 137831487.
  beta-D-Fructose 6-phosphate <=> alpha-D-Glucose 6-phosphate. alpha-D-Glucose 6-phosphate <=> beta-D-Fructose 6-phosphate (R02740, EC 5.3.1.9). Catalysed by glucose-6-phosphate isomerase: 137820509, 137820685, 137823582, 137836848.
  2-Deoxy-D-ribose 5-phosphate <=> Deoxyribose. 2-Deoxy-D-ribose 5-phosphate + ADP <=> Deoxyribose + ATP (R02750, EC 2.7.1.15). Catalysed by ribokinase: 137835173.
  3-Oxoacyl-[acyl-carrier protein] <=> (3R)-3-Hydroxyacyl-[acyl-carrier protein]. (3R)-3-Hydroxyacyl-[acyl-carrier protein] + NADP+ <=> 3-Oxoacyl-[acyl-carrier protein] + NADPH + H+ (R02767, EC 1.1.1.100). Catalysed by 3-oxoacyl-[acyl-carrier protein] reductase: 137813847, 137815227.
  (3R)-3-Hydroxyacyl-[acyl-carrier protein] <=> trans-2,3-Dehydroacyl-[acyl-carrier protein]. (3R)-3-Hydroxyacyl-[acyl-carrier protein] <=> trans-2,3-Dehydroacyl-[acyl-carrier protein] + H2O (R10208, EC 4.2.1.59). Catalysed by 3-hydroxyacyl-[acyl-carrier-protein] dehydratase: 137811843, 137832807.
  UDPMurNAc(oyl-L-Ala-D-gamma-Glu-L-Lys-D-Ala-D-Ala) <=> MurAc(oyl-L-Ala-D-gamma-Glu-L-Lys-D-Ala-D-Ala)-diphospho-undecaprenol. UDPMurNAc(oyl-L-Ala-D-gamma-Glu-L-Lys-D-Ala-D-Ala) + di-trans,poly-cis-Undecaprenyl phosphate <=> UMP + MurAc(oyl-L-Ala-D-gamma-Glu-L-Lys-D-Ala-D-Ala)-diphospho-undecaprenol (R05629, EC 2.7.8.13). Catalysed by phospho-N-acetylmuramoyl-pentapeptide-transferase: TRANS11.
  MurAc(oyl-L-Ala-D-gamma-Glu-L-Lys-D-Ala-D-Ala)-diphospho-undecaprenol <=> Undecaprenyl-diphospho-N-acetylmuramoyl-(N-acetylglucosamine)-L-alanyl-gamma-D-glutamyl-L-lysyl-D-alanyl-D-alanine. MurAc(oyl-L-Ala-D-gamma-Glu-L-Lys-D-Ala-D-Ala)-diphospho-undecaprenol + UDP-N-acetyl-alpha-D-glucosamine <=> Undecaprenyl-diphospho-N-acetylmuramoyl-(N-acetylglucosamine)-L-alanyl-gamma-D-glutamyl-L-lysyl-D-alanyl-D-alanine + UDP (R05662, EC 2.4.1.227). Catalysed by UDP-N-acetylglucosamine--N-acetylmuramyl-(pentapeptide) pyrophosphoryl-undecaprenol N-acetylglucosamine transferase: 137812992.
  XTP <=> Xanthosine 5'-phosphate. XTP + H2O <=> Xanthosine 5'-phosphate + Diphosphate (R02720, EC 3.6.1.66). Catalysed by XTP/dITP diphosphohydrolase: 137830419.
  Tropine <=> Tropinone. Tropine + NADP+ <=> Tropinone + NADPH + H+ (R02832, EC 1.1.1.206). Catalysed by tropinone reductase I: 137807286, 137807357, 137814998, 137815001, 137815007, 137815008, 137823881, 137823882, 137823883, 137823884, 137823887, 137823888, 137823889, 137823890, 137825479, 137826104, 137826937.
  Pantetheine <=> Pantetheine 4'-phosphate. ATP + Pantetheine <=> ADP + Pantetheine 4'-phosphate (R02971, EC 2.7.1.33). Catalysed by type II pantothenate kinase: PANK1, 137807871.
  Leukotriene B4 <=> Leukotriene A4. Leukotriene A4 + H2O <=> Leukotriene B4 (R03057, EC 3.3.2.6). Catalysed by leukotriene-A4 hydrolase: 137828049.
  3-Mercaptolactate <=> Mercaptopyruvate. 3-Mercaptolactate + NAD+ <=> Mercaptopyruvate + NADH + H+ (R03104, EC 1.1.1.27). Catalysed by L-lactate dehydrogenase: 137808061, 137809603.
  Kaempferol <=> Dihydrokaempferol. Dihydrokaempferol + 2-Oxoglutarate + Oxygen <=> Kaempferol + Succinate + CO2 + H2O (R03126, EC 1.14.20.6). Catalysed by flavonol synthase: FLS1, 137836405.
  4-Trimethylammoniobutanal <=> 4-Trimethylammoniobutanoate. 4-Trimethylammoniobutanal + NAD+ + H2O <=> 4-Trimethylammoniobutanoate + NADH + H+ (R03283, EC 1.2.1.3). Catalysed by aldehyde dehydrogenase (NAD+): ALDH2B7, ALDH22A1, 137807854, ALDH3F1, 137810632, 137812507, 137813526, 137817061, 137820566, 137821443, 137836791; aldehyde dehydrogenase family 7 member A1: ALDH7B4.
  1D-myo-Inositol 3,4,5,6-tetrakisphosphate <=> 1D-myo-Inositol 1,3,4,5,6-pentakisphosphate. ATP + 1D-myo-Inositol 3,4,5,6-tetrakisphosphate <=> ADP + 1D-myo-Inositol 1,3,4,5,6-pentakisphosphate (R03479, EC 2.7.1.134). Catalysed by inositol-1,3,4-trisphosphate 5/6-kinase / inositol-tetrakisphosphate 1-kinase: 137807873, 137808669, 137821494, 137828424.
  2-Hydroxyglutarate <=> 2-Oxoglutarate. 2-Hydroxyglutarate + FAD <=> 2-Oxoglutarate + FADH2 (R03534, EC 1.1.99.2). Catalysed by 2-hydroxyglutarate dehydrogenase: 137837112.
  3'-AMP <=> Adenosine. 3'-AMP + H2O <=> Adenosine + Orthophosphate (R01562, EC 3.1.3.6). Catalysed by 5'/3'-nucleotidase: 137810385, 137818458, 137822482, 137835830.
  3'-UMP <=> Uridine. 3'-UMP + H2O <=> Uridine + Orthophosphate (R01877, EC 3.1.3.6). Catalysed by 5'/3'-nucleotidase: 137810385, 137818458, 137822482, 137835830.
  Cyanate <=> Carbamate. Cyanate + H+ + HCO3- <=> CO2 + Carbamate (R03546, EC 4.2.1.104). Catalysed by cyanate lyase: CYN (137827516).
  Carbamate <=> Carbamoyl phosphate. ATP + Carbamate <=> ADP + Carbamoyl phosphate (R01395, EC 6.3.5.5). Catalysed by carbamoyl-phosphate synthase large subunit: CARB; carbamoyl-phosphate synthase small subunit: CARA.
  L-Selenocysteine <=> L-Alanine + Hydrogen selenide. L-Selenocysteine + Reduced acceptor <=> Hydrogen selenide + L-Alanine + Acceptor (R03599, EC 4.4.1.16). Catalysed by cysteine desulfurase / selenocysteine lyase: CPNIFS (137832057).
  (9Z,11E)-(13S)-13-Hydroperoxyoctadeca-9,11-dienoic acid <=> Linoleate. Linoleate + Oxygen <=> (9Z,11E)-(13S)-13-Hydroperoxyoctadeca-9,11-dienoic acid (R03626, EC 1.13.11.12). Catalysed by lipoxygenase: LOX6, 137812044, 137812183, 137819358, LOX3, 137820422, 137831032, 137831033, 137832581.
  Linoleate <=> Phosphatidylcholine. Phosphatidylcholine + H2O <=> 1-Acyl-sn-glycero-3-phosphocholine + Linoleate (R07064, EC 3.1.1.4). Catalysed by secretory phospholipase A2: PLA2-ALPHA; TAG lipase / steryl ester hydrolase / phospholipase A2 / LPA acyltransferase: 137813992, SDP1-LIKE.
  Glutaminyl-tRNA <=> L-Glutamine. ATP + L-Glutamine + tRNA(Gln) <=> AMP + Diphosphate + Glutaminyl-tRNA (R03652, EC 6.1.1.18). Catalysed by glutaminyl-tRNA synthetase: 137830127.
  Aminoacetone <=> Methylglyoxal. Aminoacetone + H2O + Oxygen <=> Methylglyoxal + Ammonia + Hydrogen peroxide (R02529, EC 1.4.3.21). Catalysed by primary-amine oxidase: 137806578, 137806948, 137807908, 137811347, 137820613, 137827701, 137828884, 137828995, AO1, 137834767, 137834768.
  Phylloquinone <=> Phylloquinol. Phylloquinone + NADH + H+ <=> Phylloquinol + NAD+ (R03816, EC 1.6.5.2). Catalysed by NAD(P)H dehydrogenase (quinone): 137810193, 137811953, 137821280, 137824067, 137825055, 137830346, 137832685, 137832687, 137833038, 137835340.
  Tryparedoxin <=> Tryparedoxin disulfide. 2'-Deoxyribonucleoside diphosphate + Tryparedoxin disulfide + H2O <=> Ribonucleoside diphosphate + Tryparedoxin (R08363, EC 1.17.4.1). Catalysed by ribonucleoside-diphosphate reductase subunit M1: 137812454, 137821434; ribonucleoside-diphosphate reductase subunit M2: TSO2, 137814572.
  Protein lysine <=> Protein N6-methyl-L-lysine. Protein lysine + S-Adenosyl-L-methionine <=> Protein N6-methyl-L-lysine + S-Adenosyl-L-homocysteine (R03875, EC 2.1.1.354, 2.1.1.355, 2.1.1.356, 2.1.1.357, 2.1.1.368, 2.1.1.369, 2.1.1.60). Catalysed by [histone H3]-lysine9 N-trimethyltransferase EHMT: 137806075, 137809948, SUVH4 (137810824); [histone H3]-lysine4/36 N-trimethyltransferase SMYD: SDG37 (137821486); [histone H3]-lysine27 N-trimethyltransferase EZH2: 137830202; [histone H3]-lysine36 N-dimethyltransferase SETMAR: SDG20 (137837285); calmodulin-lysine N-methyltransferase: 137808474; [histone H3]-lysine4 N-trimethyltransferase ATXR3: SDG2 (137835523); [histone H3]-lysine9 N-dimethyltransferase: 137813804, 137828130, 137834676; [histone H3]-lysine27 N-methyltransferase: 137822681, ATXR6 (137826637).
  Protein N6-methyl-L-lysine <=> Protein N6,N6-dimethyl-L-lysine. S-Adenosyl-L-methionine + Protein N6-methyl-L-lysine <=> S-Adenosyl-L-homocysteine + Protein N6,N6-dimethyl-L-lysine (R04866, EC 2.1.1.354, 2.1.1.355, 2.1.1.356, 2.1.1.357, 2.1.1.368, 2.1.1.60). Catalysed by [histone H3]-lysine9 N-trimethyltransferase EHMT: 137806075, 137809948, SUVH4; [histone H3]-lysine4/36 N-trimethyltransferase SMYD: SDG37; [histone H3]-lysine27 N-trimethyltransferase EZH2: 137830202; [histone H3]-lysine36 N-dimethyltransferase SETMAR: SDG20; calmodulin-lysine N-methyltransferase: 137808474; [histone H3]-lysine4 N-trimethyltransferase ATXR3: SDG2; [histone H3]-lysine9 N-dimethyltransferase: 137813804, 137828130, 137834676.
  Protein N6,N6-dimethyl-L-lysine <=> Protein N6,N6,N6-trimethyl-L-lysine. S-Adenosyl-L-methionine + Protein N6,N6-dimethyl-L-lysine <=> S-Adenosyl-L-homocysteine + Protein N6,N6,N6-trimethyl-L-lysine (R04867, EC 2.1.1.354, 2.1.1.355, 2.1.1.356, 2.1.1.60). Catalysed by [histone H3]-lysine9 N-trimethyltransferase EHMT: 137806075, 137809948, SUVH4; [histone H3]-lysine4/36 N-trimethyltransferase SMYD: SDG37; [histone H3]-lysine27 N-trimethyltransferase EZH2: 137830202; calmodulin-lysine N-methyltransferase: 137808474; [histone H3]-lysine4 N-trimethyltransferase ATXR3: SDG2.
  Glutaminyl-tRNA <=> L-Glutamyl-tRNA(Gln). Glutaminyl-tRNA + L-Glutamate + Orthophosphate + ADP <=> L-Glutamyl-tRNA(Gln) + L-Glutamine + ATP + H2O (R03905, EC 6.3.5.7). Catalysed by aspartyl-tRNA(Asn)/glutamyl-tRNA(Gln) amidotransferase subunit A: 137831209; aspartyl-tRNA(Asn)/glutamyl-tRNA(Gln) amidotransferase subunit B: GATB (137812964); aspartyl-tRNA(Asn)/glutamyl-tRNA(Gln) amidotransferase subunit C: 137828388.
  1,4-beta-D-Xylan <=> UDP-D-xylose. UDP-D-xylose + 1,4-beta-D-Xylan <=> UDP + 1,4-beta-D-Xylan (R03928, EC 2.4.2.24). Catalysed by 1,4-beta-D-xylan synthase: CSLD5 (137814776).
  3'-CMP <=> Cytidine. 3'-CMP + H2O <=> Cytidine + Orthophosphate (R02370, EC 3.1.3.6). Catalysed by 5'/3'-nucleotidase: 137810385, 137818458, 137822482, 137835830.
  3-Hydroxyisovaleryl-CoA <=> 3-Methylcrotonyl-CoA. 3-Hydroxyisovaleryl-CoA <=> 3-Methylcrotonyl-CoA + H2O (R04137, EC 4.2.1.17). Catalysed by enoyl-CoA hydratase: ECHIA.
  Globoside <=> alpha-D-Galactosyl-(1->4)-beta-D-galactosyl-(1->4)-beta-D-glucosyl-(1<->1)-ceramide. alpha-D-Galactosyl-(1->4)-beta-D-galactosyl-(1->4)-beta-D-glucosyl-(1<->1)-ceramide + N-Acetyl-D-galactosamine <=> Globoside + H2O (R04184, EC 3.2.1.52). Catalysed by hexosaminidase: HEXO1, 137828215, 137834933, 137836224.
  alpha-D-Galactosyl-(1->4)-beta-D-galactosyl-(1->4)-beta-D-glucosyl-(1<->1)-ceramide <=> Lactosylceramide. alpha-D-Galactosyl-(1->4)-beta-D-galactosyl-(1->4)-beta-D-glucosyl-(1<->1)-ceramide + H2O <=> D-Galactose + Lactosylceramide (R03618, EC 3.2.1.22). Catalysed by alpha-galactosidase: 137814057, 137820565, 137827146, 137837804.
  (2S,3S)-3-Hydroxy-2-methylbutanoyl-CoA <=> 2-Methylbut-2-enoyl-CoA. (2S,3S)-3-Hydroxy-2-methylbutanoyl-CoA <=> 2-Methylbut-2-enoyl-CoA + H2O (R04204, EC 4.2.1.17). Catalysed by enoyl-CoA hydratase: ECHIA.
  2-Methylbut-2-enoyl-CoA <=> (S)-2-Methylbutanoyl-CoA. (S)-2-Methylbutanoyl-CoA + Acceptor <=> 2-Methylbut-2-enoyl-CoA + Reduced acceptor (R03172, EC 1.3.8.7). Catalysed by acyl-CoA dehydrogenase: IBR3.
  2-Aminoethylphosphonate <=> CMP-2-aminoethylphosphonate. CTP + 2-Aminoethylphosphonate <=> Diphosphate + CMP-2-aminoethylphosphonate (R04247, EC 2.7.7.14). Catalysed by ethanolamine-phosphate cytidylyltransferase: 137812778, PECT1.
  CMP-2-aminoethylphosphonate <=> Diacylglyceryl-2-aminoethylphosphonate. CMP-2-aminoethylphosphonate + 1,2-Diacyl-sn-glycerol <=> CMP + Diacylglyceryl-2-aminoethylphosphonate (R04920, EC 2.7.8.1). Catalysed by ethanolaminephosphotransferase: 137806391, 137814771.
  O-1-Alk-1-enyl-2-acyl-sn-glycero-3-phosphoethanolamine <=> 1-Alkenyl-2-acylglycerol. O-1-Alk-1-enyl-2-acyl-sn-glycero-3-phosphoethanolamine + H2O <=> 1-Alkenyl-2-acylglycerol + Ethanolamine phosphate (R07381, EC 3.1.4.3). Catalysed by phospholipase C: 137817611, 137819167, NPC6, NPC2, NPC1.
  O-1-Alk-1-enyl-2-acyl-sn-glycero-3-phosphoethanolamine <=> 1-Alkenyl-2-acylglycerol. O-1-Alk-1-enyl-2-acyl-sn-glycero-3-phosphoethanolamine + CMP <=> 1-Alkenyl-2-acylglycerol + CDP-ethanolamine (R07384, EC 2.7.8.1). Catalysed by ethanolaminephosphotransferase: 137806391, 137814771.
  O-1-Alk-1-enyl-2-acyl-sn-glycero-3-phosphoethanolamine <=> 2-Acyl-1-(1-alkenyl)-sn-glycero-3-phosphate. O-1-Alk-1-enyl-2-acyl-sn-glycero-3-phosphoethanolamine + H2O <=> 2-Acyl-1-(1-alkenyl)-sn-glycero-3-phosphate + Ethanolamine (R07385, EC 3.1.4.4). Catalysed by phospholipase D1/2: PLDDELTA, 137811377, 137812242, 137818122, 137818205, 137818294, PLDP1, 137821991, 137822583, 137822670, 137824026, 137830052, PLDEPSILON, 137836033, 137836034; phospholipase D3/4: 137822019.
  Phosphatidylinositol-3,4,5-trisphosphate <=> 1-Phosphatidyl-D-myo-inositol 4,5-bisphosphate. Phosphatidylinositol-3,4,5-trisphosphate + H2O <=> 1-Phosphatidyl-D-myo-inositol 4,5-bisphosphate + Orthophosphate (R04513, EC 3.1.3.67). Catalysed by phosphatidylinositol-3,4,5-trisphosphate 3-phosphatase and dual-specificity protein phosphatase PTEN: 137810083, PTEN1, 137827863.
  D-Galactosyl-N-acetyl-D-galactosaminyl-(N-acetylneuraminyl)-D-galactosyl-D-glucosylceramide <=> N-Acetyl-D-galactosaminyl-(N-acetylneuraminyl)-D-galactosyl-D-glucosylceramide. D-Galactosyl-N-acetyl-D-galactosaminyl-(N-acetylneuraminyl)-D-galactosyl-D-glucosylceramide + H2O <=> N-Acetyl-D-galactosaminyl-(N-acetylneuraminyl)-D-galactosyl-D-glucosylceramide + D-Galactose (R04633, EC 3.2.1.23). Catalysed by beta-galactosidase: BGAL17.
  N-Acetyl-D-galactosaminyl-(N-acetylneuraminyl)-D-galactosyl-D-glucosylceramide <=> GM3. N-Acetyl-D-galactosaminyl-(N-acetylneuraminyl)-D-galactosyl-D-glucosylceramide + H2O <=> GM3 + N-Acetyl-D-galactosamine (R04586, EC 3.2.1.52). Catalysed by hexosaminidase: HEXO1, 137828215, 137834933, 137836224.
  5-Hydroxyindoleacetaldehyde <=> 5-Hydroxyindoleacetate. 5-Hydroxyindoleacetaldehyde + NAD+ + H2O <=> 5-Hydroxyindoleacetate + H+ + NADH (R04903, EC 1.2.1.3). Catalysed by aldehyde dehydrogenase (NAD+): ALDH2B7, ALDH22A1, 137807854, ALDH3F1, 137810632, 137812507, 137813526, 137817061, 137820566, 137821443, 137836791; aldehyde dehydrogenase family 7 member A1: ALDH7B4.
  5-Hydroxykynurenamine <=> 5-Hydroxykynurenine. 5-Hydroxykynurenamine + CO2 <=> 5-Hydroxykynurenine (R04909, EC 4.1.1.28). Catalysed by aromatic-L-amino-acid/L-tryptophan decarboxylase: AAS, 137832051.
  L-Selenocystathionine <=> Selenohomocysteine. L-Selenocystathionine + H2O <=> Selenohomocysteine + Ammonia + Pyruvate (R04941, EC 4.4.1.13). Catalysed by cysteine-S-conjugate beta-lyase: CBL.
  Selenohomocysteine <=> L-Selenomethionine. Selenohomocysteine + 5-Methyltetrahydropteroyltri-L-glutamate <=> L-Selenomethionine + Tetrahydropteroyltri-L-glutamate (R09365, EC 2.1.1.14). Catalysed by 5-methyltetrahydropteroyltriglutamate--homocysteine methyltransferase: 137813921, 137835115, 137837101.
  L-Selenomethionine <=> Methaneselenol. L-Selenomethionine + H2O <=> Methaneselenol + Ammonia + 2-Oxobutanoate (R04770, EC 4.4.1.11). Catalysed by methionine-gamma-lyase: 137816940, 137830932.
  L-Selenomethionine <=> Se-Methylselenomethionine. S-Adenosyl-L-methionine + L-Selenomethionine <=> S-Adenosyl-L-homocysteine + Se-Methylselenomethionine (R04772, EC 2.1.1.12). Catalysed by methionine S-methyltransferase: MMT (137832942).
  L-Selenomethionine <=> Selenomethionyl-tRNA(Met). ATP + L-Selenomethionine + tRNA(Met) <=> AMP + Diphosphate + Selenomethionyl-tRNA(Met) (R04773, EC 6.1.1.10). Catalysed by methionyl-tRNA synthetase: 137808502, OVA1 (137827916).
  GA1 <=> GA2. GA1 + H2O <=> GA2 + D-Galactose (R05112, EC 3.2.1.23). Catalysed by beta-galactosidase: BGAL17.
  GA2 <=> Lactosylceramide. GA2 + H2O <=> Lactosylceramide + N-Acetyl-D-galactosamine (R03492, EC 3.2.1.52). Catalysed by hexosaminidase: HEXO1, 137828215, 137834933, 137836224.
  Guanosine 3'-phosphate <=> Guanosine. Guanosine 3'-phosphate + H2O <=> Guanosine + Orthophosphate (R02148, EC 3.1.3.6). Catalysed by 5'/3'-nucleotidase: 137810385, 137818458, 137822482, 137835830.
  trans-3-Chloroacrylic acid <=> trans-3-Chloroallyl aldehyde. trans-3-Chloroallyl aldehyde + H2O <=> trans-3-Chloroacrylic acid + 2 H+ (R05237, EC 1.2.1.3). Catalysed by aldehyde dehydrogenase (NAD+): ALDH2B7, ALDH22A1, 137807854, ALDH3F1, 137810632, 137812507, 137813526, 137817061, 137820566, 137821443, 137836791.
  trans-3-Chloroallyl aldehyde <=> trans-3-Chloro-2-propene-1-ol. trans-3-Chloro-2-propene-1-ol + NAD+ <=> trans-3-Chloroallyl aldehyde + NADH + H+ (R05233, EC 1.1.1.1). Catalysed by alcohol dehydrogenase: 137824137, 137837814; S-(hydroxymethyl)glutathione dehydrogenase / alcohol dehydrogenase: HOT5, 137816908, 137823313, 137823314, 137826164, 137826210, 137828135.
  cis-3-Chloroacrylic acid <=> cis-3-Chloroallyl aldehyde. cis-3-Chloroallyl aldehyde + H2O <=> cis-3-Chloroacrylic acid + 2 H+ (R05238, EC 1.2.1.3). Catalysed by aldehyde dehydrogenase (NAD+): ALDH2B7, ALDH22A1, 137807854, ALDH3F1, 137810632, 137812507, 137813526, 137817061, 137820566, 137821443, 137836791.
  cis-3-Chloroallyl aldehyde <=> cis-3-Chloro-2-propene-1-ol. cis-3-Chloro-2-propene-1-ol + NAD+ <=> cis-3-Chloroallyl aldehyde + NADH + H+ (R05234, EC 1.1.1.1). Catalysed by alcohol dehydrogenase: 137824137, 137837814; S-(hydroxymethyl)glutathione dehydrogenase / alcohol dehydrogenase: HOT5, 137816908, 137823313, 137823314, 137826164, 137826210, 137828135.
  Chloroacetic acid <=> Chloroacetaldehyde. Chloroacetaldehyde + NAD+ + H2O <=> Chloroacetic acid + NADH + H+ (R05286, EC 1.2.1.3). Catalysed by aldehyde dehydrogenase (NAD+): ALDH2B7, ALDH22A1, 137807854, ALDH3F1, 137810632, 137812507, 137813526, 137817061, 137820566, 137821443, 137836791.
  1-Phosphatidyl-1D-myo-inositol 3,5-bisphosphate <=> 1-Phosphatidyl-1D-myo-inositol 3-phosphate. ATP + 1-Phosphatidyl-1D-myo-inositol 3-phosphate <=> ADP + 1-Phosphatidyl-1D-myo-inositol 3,5-bisphosphate (R05802, EC 2.7.1.150). Catalysed by 1-phosphatidylinositol-3-phosphate 5-kinase: FAB1A (137807131), FAB1C (137810816), FAB1B (137819771), FAB1D (137829781).
  L-Allothreonine <=> Glycine. L-Allothreonine <=> Glycine + Acetaldehyde (R06171, EC 4.1.2.48). Catalysed by threonine aldolase: 137817301, 137831826.
  Kaempferol <=> Quercetin. Kaempferol + [Reduced NADPH---hemoprotein reductase] + Oxygen <=> Quercetin + [Oxidized NADPH---hemoprotein reductase] + H2O (R06538, EC 1.14.14.82). Catalysed by flavonoid 3'-monooxygenase: 137805929.
  (-)-Epicatechin <=> Cyanidin. (-)-Epicatechin + 2 NADP+ <=> Cyanidin + 2 NADPH + H+ (R06542, EC 1.3.1.77). Catalysed by anthocyanidin reductase: 137809756, 137811942.
  Cyanidin <=> Leucocyanidin. Cyanidin + Succinate + CO2 + 2 H2O <=> Leucocyanidin + 2-Oxoglutarate + Oxygen + H+ (R05036, EC 1.14.20.4). Catalysed by anthocyanidin synthase: LDOX.
  Leucocyanidin <=> Taxifolin. Leucocyanidin + NADP+ <=> Taxifolin + NADPH + H+ (R03636, EC 1.1.1.219). Catalysed by bifunctional dihydroflavonol 4-reductase/flavanone 4-reductase: 137816395, 137816396, 137830495.
  Leucocyanidin <=> Taxifolin. Leucocyanidin + 2-Oxoglutarate + Oxygen <=> Taxifolin + Succinate + CO2 + H2O (R05723, EC 1.14.20.4). Catalysed by anthocyanidin synthase: LDOX.
  1-(1-Alkenyl)-sn-glycero-3-phosphoethanolamine <=> O-1-Alk-1-enyl-2-acyl-sn-glycero-3-phosphoethanolamine. O-1-Alk-1-enyl-2-acyl-sn-glycero-3-phosphoethanolamine + H2O <=> 1-(1-Alkenyl)-sn-glycero-3-phosphoethanolamine + Carboxylate (R07379, EC 3.1.1.4). Catalysed by secretory phospholipase A2: PLA2-ALPHA; TAG lipase / steryl ester hydrolase / phospholipase A2 / LPA acyltransferase: 137813992, SDP1-LIKE.
  Teasterone <=> Cathasterone. Cathasterone + Oxygen + Reduced acceptor <=> Teasterone + H2O + Acceptor (R07431, EC 1.14.-.-). Catalysed by 3-epi-6-deoxocathasterone 23-monooxygenase: ROT3, 137811510; 3-epi-6-deoxocathasterone 23-monooxygenase: CYP90D1.
  Cathasterone <=> 6-Oxocampestanol. 6-Oxocampestanol + Oxygen + NADPH <=> Cathasterone + NADP+ + H2O (R07430, EC 1.14.13.-). Catalysed by steroid 22S-hydroxylase: 137805971, DWF4.
  Campestanol <=> 6-Deoxocathasterone. Campestanol + Oxygen + [Reduced NADPH---hemoprotein reductase] <=> 6-Deoxocathasterone + [Oxidized NADPH---hemoprotein reductase] + H2O (R07454, EC 1.14.14.178). Catalysed by steroid 22S-hydroxylase: 137805971, DWF4; steroid 22S-hydroxylase: CYP724A1.
  Typhasterol <=> Castasterone. Typhasterol + NADPH + H+ + Oxygen <=> Castasterone + NADP+ + H2O (R07470, EC 1.14.-.-). Catalysed by typhasterol/6-deoxotyphasterol 2alpha-hydroxylase: 137819726.

This pathway is Metabolic pathways - Phaseolus vulgaris (common bean).
KEGG pathway pvu01100
